Path2Models BMID000000141270: Fructose and mannose metabolism
Organism: Caulobacter crescentus (strain NA1000 / CB15N)
19 reactions and 30 genes.
The model assigns no subsystems; reactions are grouped by the KEGG pathway of their KEGG reaction, so a group may be only a fragment of its pathway. Arrows are two-way because the pipeline did not curate directions.

1. D-fructose-1,6-bisphosphate D-glyceraldehyde-3-phosphate-lyase (glycerone-phosphate-forming), EC 4.1.2.13
   D-fructofuranose 1,6-bisphosphate(4-) ⇌ D-glyceraldehyde 3-phosphate + glycerone phosphate  (intracellular)
   Genes: CCNA_03360 or MetaCyc_CCNA_03360_MONOMER

2. D-glyceraldehyde-3-phosphate aldose-ketose-isomerase, EC 5.3.1.1
   glycerone phosphate ⇌ D-glyceraldehyde 3-phosphate  (intracellular)
   Genes: CCNA_01970 or MetaCyc_CCNA_01970_MONOMER

3. D-Fructose 1-phosphate D-glyceraldehyde-3-phosphate-lyase, EC 4.1.2.13
   D-glyceraldehyde + glycerone phosphate ⇌ D-fructofuranose 1-phosphate(2-)  (intracellular)
   Genes: CCNA_03360 or MetaCyc_CCNA_03360_MONOMER

4. Protein-N(pai)-phosphohistidine:sugar N(pai)-phosphotransferase, EC 2.7.1.69
   2 H(+) + Protein histidine + D-fructofuranose 1-phosphate(2-) ⇌ beta-D-fructofuranose + Protein N(pi)-phospho-L-histidine  (intracellular)
   Genes: CCNA_00457 or CCNA_00571

5. Protein-N(pai)-phosphohistidine:sugar N(pai)-phosphotransferase, EC 2.7.1.69
   2 H(+) + D-mannopyranose 6-phosphate(2-) + Protein histidine ⇌ D-mannopyranose + Protein N(pi)-phospho-L-histidine  (intracellular)
   Genes: CCNA_00240

6. ATP:D-mannose 6-phosphotransferase, EC 2.7.1.1, 2.7.1.7
   H(+) + D-mannopyranose 6-phosphate(2-) + ADP ⇌ D-mannopyranose + ATP  (intracellular)
   Genes: CCNA_00240

7. ATP:D-fructose 6-phosphotransferase, EC 2.7.1.1, 2.7.1.4
   H(+) + ADP + beta-D-fructofuranose 6-phosphate(2-) ⇌ beta-D-fructofuranose + ATP  (intracellular)
   Genes: CCNA_01192 or CCNA_02549 or MetaCyc_CCNA_01192_MONOMER or MetaCyc_CCNA_03849_MONOMER

8. ATP:D-fructose 1-phosphotransferase, EC 2.7.1.3
   H(+) + ADP + D-fructofuranose 1-phosphate(2-) ⇌ beta-D-fructofuranose + ATP  (intracellular)
   Genes: CCNA_00457 or CCNA_00571

9. D-Fructose-1,6-bisphosphate 1-phosphohydrolase, EC 3.1.3.11
   H2O + D-fructofuranose 1,6-bisphosphate(4-) ⇌ beta-D-fructofuranose 6-phosphate(2-) + phosphate  (intracellular)
   Genes: glpX or CCNA_01449 or MetaCyc_CCNA_01448_MONOMER or MetaCyc_CCNA_01449_MONOMER

10. D-mannose-6-phosphate aldose-ketose-isomerase, EC 5.3.1.8
   beta-D-fructofuranose 6-phosphate(2-) ⇌ D-mannopyranose 6-phosphate(2-)  (intracellular)
   Genes: manA or MetaCyc_CCNA_03732_MONOMER

11. D-mannose 6-phosphate 1,6-phosphomutase, EC 5.4.2.8
   alpha-D-mannose 1-phosphate(2-) ⇌ D-mannopyranose 6-phosphate(2-)  (intracellular)
   Genes: CCNA_02347 or MetaCyc_CCNA_00083_MONOMER or MetaCyc_CCNA_02347_MONOMER

12. ATP:D-fructose-6-phosphate 1-phosphotransferase, EC 2.7.1.11
   H(+) + D-fructofuranose 1,6-bisphosphate(4-) + ADP ⇌ ATP + beta-D-fructofuranose 6-phosphate(2-)  (intracellular)
   Genes: glpX or CCNA_01449 or MetaCyc_CCNA_01001_MONOMER

13. diphosphate:D-fructose-6-phosphate 1-phosphotransferase, EC 2.7.1.90
   H(+) + D-fructofuranose 1,6-bisphosphate(4-) + phosphate ⇌ diphosphate(3-) + beta-D-fructofuranose 6-phosphate(2-)  (intracellular)
   Genes: glpX or CCNA_01449

14. GTP:alpha-D-mannose-1-phosphate guanylyltransferase, EC 2.7.7.13
   H(+) + GTP + alpha-D-mannose 1-phosphate(2-) ⇌ diphosphate(3-) + GDP-alpha-D-mannose  (intracellular)
   Genes: CCNA_03733 or MetaCyc_CCNA_03650_MONOMER

15. GDP-mannose 4,6-hydro-lyase (GDP-4-dehydro-6-deoxy-D-mannose-forming), EC 4.2.1.47
   H2O + GDP-4-dehydro-6-deoxy-alpha-D-mannose(2-) ⇌ GDP-alpha-D-mannose  (intracellular)
   Genes: CCNA_00472 or CCNA_01062 or MetaCyc_CCNA_00472_MONOMER or MetaCyc_CCNA_01062_MONOMER

16. GDP:D-mannose-1-phosphate guanylyltransferase, EC 2.7.7.22
   H(+) + GDP-alpha-D-mannose + phosphate ⇌ H(+) + GDP(2-) + alpha-D-mannose 1-phosphate(2-)  (intracellular)
   Genes: CCNA_03733 or MetaCyc_CCNA_03733_MONOMER

17. GDP-L-fucose:NADP+ 4-oxidoreductase (3,5-epimerizing), EC 1.1.1.271
   H(+) + GDP-4-dehydro-6-deoxy-alpha-D-mannose(2-) + NADPH ⇌ GDP-beta-L-fucose(2-) + NADP(+)  (intracellular)
   Genes: fcl or MetaCyc_CCNA_00471_MONOMER

18. GDP-6-deoxy-D-mannose:NADP+ 4-oxidoreductase, EC 1.1.1.187, 1.1.1.281
   H(+) + GDP-4-dehydro-6-deoxy-alpha-D-mannose(2-) + NADPH ⇌ GDP-6-deoxy-alpha-D-mannose + NADP(+)  (intracellular)
   Genes: MetaCyc_CCNA_00472_MONOMER or MetaCyc_CCNA_01062_MONOMER

19. GDP-6-deoxy-D-talose:NADP+ 4-oxidoreductase, EC 1.1.1.135, 1.1.1.187
   H(+) + GDP-4-dehydro-6-deoxy-alpha-D-mannose(2-) + NADPH ⇌ GDP-6-deoxy-alpha-D-talose + NADP(+)  (intracellular)
   Genes: MetaCyc_CCNA_01062_MONOMER